Carotenoid biosynthesis - Verrucosispora sp. TAA-831
KEGG pathway vet00906
Organism: Verrucosispora sp. TAA-831 (Prokaryotes > Bacteria > Actinomycetota > Micromonospora)
Derived from the reference map by orthology, which does not show that the pathway is active here.
Only part of this genome's gene assignments is listed here.
Class: Metabolism > Metabolism of terpenoids and polyketides

[Zeaxanthin biosynthesis, lycopene => beta-carotene => zeaxanthin (module M01045, partly present)]
Step 1: Lycopene <=> gamma-Carotene (R05341, EC 5.5.1.19). Catalysed by lycopene beta-cyclase: ACQVFL_14730.
Step 2: gamma-Carotene <=> beta-Carotene (R03824, EC 5.5.1.19). Catalysed by lycopene beta-cyclase: ACQVFL_14730.
Step 3: beta-Carotene => beta-Cryptoxanthin. Reaction R07558.
Step 4: beta-Cryptoxanthin => Zeaxanthin. Reaction R07559.

[Further reactions]
* 15-cis-Phytoene => all-trans-Phytofluene. 15-cis-Phytoene + Acceptor <=> all-trans-Phytofluene + Reduced acceptor (R09692, EC 1.3.99.28, 1.3.99.29, 1.3.99.31). Catalysed by phytoene desaturase: crtI (ACQVFL_00135).
* all-trans-Phytofluene => all-trans-zeta-Carotene. all-trans-Phytofluene + Acceptor <=> all-trans-zeta-Carotene + Reduced acceptor (R04787, EC 1.3.99.28, 1.3.99.29, 1.3.99.31). Catalysed by phytoene desaturase: crtI.
* all-trans-zeta-Carotene => all-trans-Neurosporene. all-trans-zeta-Carotene + Reduced acceptor + Oxygen <=> all-trans-Neurosporene + 2 H2O + Acceptor (R04798, EC 1.3.99.26, 1.3.99.28, 1.3.99.31). Catalysed by phytoene desaturase: crtI.
* all-trans-Neurosporene => Lycopene. all-trans-Neurosporene + Reduced acceptor + Oxygen <=> Lycopene + Acceptor + 2 H2O (R04800, EC 1.3.99.26, 1.3.99.31). Catalysed by phytoene desaturase: crtI.
* delta-Carotene <=> alpha-Carotene (R06962, EC 5.5.1.19). Catalysed by lycopene beta-cyclase: ACQVFL_14730.
* all-trans-Neurosporene <=> beta-Zeacarotene (R04801, EC 5.5.1.19). Catalysed by lycopene beta-cyclase: ACQVFL_14730.
* beta-Zeacarotene <=> 7,8-Dihydro-beta-carotene (R07856, EC 5.5.1.19). Catalysed by lycopene beta-cyclase: ACQVFL_14730.
